KBase model GCF_000964565.1: beta-Alanine metabolism
Organism: Yersinia ruckeri
3 reactions and 4 genes.
The model file names no subsystems; reactions are grouped by the subsystem or pathway that their identifiers have in BiGG, VMH, KEGG or MetaCyc, so a group may be only a fragment of its pathway.

1. 3-Hydroxypropionyl-CoA hydro-lyase (rxn02181_c0), EC 4.2.1.116, 4.2.1.17
   3-Hydroxypropanoyl-CoA ⇌ H2O + Acrylyl-CoA  (cytosol)
   Genes: UGYR_RS08895 and UGYR_RS05080

2. L-aspartate 1-carboxy-lyase (beta-alanine-forming) (rxn00346_c0), EC 4.1.1.11, 4.1.1.15
   L-Aspartate + H+ → CO2 + beta-Alanine  (cytosol)
   Genes: UGYR_RS13365

3. (R)-Pantoate:beta-alanine ligase (AMP-forming) (rxn01791_c0), EC 6.3.2.1
   ATP + beta-Alanine + Pantoate → PPi + AMP + 2 H+ + PAN  (cytosol)
   Genes: UGYR_RS13370

Genes: UGYR_RS08895, UGYR_RS05080, UGYR_RS13365, UGYR_RS13370